GEM_coregene_L_jensenii_in_MRS (Wannesvb/2025_GEMS_syncom_vagina): ATP-driven transport
Organism: Lactobacillus jensenii
11 reactions and 5 genes.
The model file names no subsystems; reactions are grouped by the subsystem or pathway that their identifiers have in BiGG, VMH, KEGG or MetaCyc, so a group may be only a fragment of its pathway.

- L-Arginine [extracellular space] + ATP [cytosol] + H2O [cytosol] → ADP [cytosol] + L-Arginine [cytosol] + H+ [cytosol] + Phosphate [cytosol]. L-arginine transport via ABC system (EC 3.6.3.21), encoded by GCF_011029225_1_ASM1102922v1_protein_faa_WP_006587849_1 or GCF_027155915_1_ASM2715591v1_protein_faa_WP_006585459_1 or GCF_027160745_1_ASM2716074v1_protein_faa_WP_006585253_1.
- L-Asparagine [extracellular space] + ATP [cytosol] + H2O [cytosol] → ADP [cytosol] + L-Asparagine [cytosol] + H+ [cytosol] + Phosphate [cytosol]. L-asparagine transport via ABC system, encoded by GCF_011029225_1_ASM1102922v1_protein_faa_WP_006587849_1 or GCF_027160745_1_ASM2716074v1_protein_faa_WP_006585253_1.
- ATP [cytosol] + Glycine [extracellular space] + H2O [cytosol] → ADP [cytosol] + Glycine [cytosol] + H+ [cytosol] + Phosphate [cytosol]. Glycine transport via ABC system, encoded by GCF_011029225_1_ASM1102922v1_protein_faa_WP_006587849_1 or GCF_027160745_1_ASM2716074v1_protein_faa_WP_006585253_1.
- ATP [cytosol] + H2O [cytosol] + L-Lysine [extracellular space] → ADP [cytosol] + H+ [cytosol] + L-Lysine [cytosol] + Phosphate [cytosol]. L-lysine transport via ABC system (EC 3.6.3.21), encoded by GCF_011029225_1_ASM1102922v1_protein_faa_WP_006587849_1 or GCF_027160745_1_ASM2716074v1_protein_faa_WP_006585253_1.
- ATP [cytosol] + H2O [cytosol] + Sodium [extracellular space] → ADP [cytosol] + H+ [cytosol] + Sodium [cytosol] + Phosphate [cytosol]. NAabc, encoded by GCF_002863405_1_ASM286340v1_protein_faa_WP_006587806_1 or GCF_027584135_1_ASM2758413v1_protein_faa_WP_006584563_1.
- ATP [cytosol] + H2O [cytosol] + L-Phenylalanine [extracellular space] → ADP [cytosol] + H+ [cytosol] + L-Phenylalanine [cytosol] + Phosphate [cytosol]. PHEabc, encoded by GCF_011029225_1_ASM1102922v1_protein_faa_WP_006587849_1 or GCF_027160745_1_ASM2716074v1_protein_faa_WP_006585253_1.
- ATP [cytosol] + H2O [cytosol] + Raffinose [extracellular space] → ADP [cytosol] + H+ [cytosol] + Phosphate [cytosol] + Raffinose [cytosol]. Raffinose transport via ABC system (import), no gene assigned.
- ATP [cytosol] + H2O [cytosol] + L-Serine [extracellular space] → ADP [cytosol] + H+ [cytosol] + Phosphate [cytosol] + L-Serine [cytosol]. L-serine transport via ABC system, encoded by GCF_011029225_1_ASM1102922v1_protein_faa_WP_006587849_1 or GCF_027160745_1_ASM2716074v1_protein_faa_WP_006585253_1.
- ATP [cytosol] + H2O [cytosol] + L-Threonine [extracellular space] → ADP [cytosol] + H+ [cytosol] + Phosphate [cytosol] + L-Threonine [cytosol]. L-threonine transport via ABC system, encoded by GCF_011029225_1_ASM1102922v1_protein_faa_WP_006587849_1 or GCF_027160745_1_ASM2716074v1_protein_faa_WP_006585253_1.
- ATP [cytosol] + H2O [cytosol] + L-Tryptophan [extracellular space] → ADP [cytosol] + H+ [cytosol] + Phosphate [cytosol] + L-Tryptophan [cytosol]. TRPabc, encoded by GCF_011029225_1_ASM1102922v1_protein_faa_WP_006587849_1 or GCF_027160745_1_ASM2716074v1_protein_faa_WP_006585253_1.
- ATP [cytosol] + H2O [cytosol] + L-Tyrosine [extracellular space] → ADP [cytosol] + H+ [cytosol] + Phosphate [cytosol] + L-Tyrosine [cytosol]. TYRabc, encoded by GCF_011029225_1_ASM1102922v1_protein_faa_WP_006587849_1 or GCF_027160745_1_ASM2716074v1_protein_faa_WP_006585253_1.

Genes: GCF_011029225_1_ASM1102922v1_protein_faa_WP_006587849_1, GCF_027155915_1_ASM2715591v1_protein_faa_WP_006585459_1, GCF_027160745_1_ASM2716074v1_protein_faa_WP_006585253_1, GCF_002863405_1_ASM286340v1_protein_faa_WP_006587806_1, GCF_027584135_1_ASM2758413v1_protein_faa_WP_006584563_1